pyrimidine deoxyribonucleotides de novo biosynthesis II in an organism or community that the file does not name
Subsystem of L_lactis_NZ9000 (DriesClose/Validation-PaRMMoSaHN), a genome-scale metabolic model of an organism or community that the file does not name. It holds 35 reactions and 6 genes.

1. NAD+ phosphohydrolase (rxn00076_c0), EC 3.6.1.23, 3.6.1.9, 3.6.1.19
   H2O + NAD -> 2 H+ + AMP + Nicotinamide ribonucleotide  (cytosol)
   Genes: KDHFCO_01010

2. ATP:2'-deoxy-5-hydroxymethylcytidine-5'-diphosphate phosphotransferase (rxn00107_c0), EC 2.7.4.6
   ATP + 2'-Deoxy-5-hydroxymethylcytidine-5'-diphosphate <-> ADP + 2'-Deoxy-5-hydroxymethylcytidine-5'-triphosphate  (cytosol)
   Genes: KDHFCO_12245

3. ATP:UDP phosphotransferase (rxn00117_c0), EC 2.7.4.6
   ATP + UDP <-> ADP + UTP  (cytosol)
   Genes: KDHFCO_12245

4. Uridine triphosphate pyrophosphohydrolase (rxn00463_c0), EC 3.6.1.23, 3.6.1.9, 3.6.1.19
   H2O + UTP -> PPi + 2 H+ + UMP  (cytosol)
   Genes: KDHFCO_01010

5. Anaerobic Uridine desoxribonucleotide-triphosphate reductase (rxn90016_c0), EC 1.1.98.6
   H+ + UTP + Formate -> H2O + CO2 + dUTP  (cytosol)
   Genes: KDHFCO_01480

6. dUTP nucleotidohydrolase (rxn01519_c0), EC 3.6.1.23, 3.6.1.9, 3.6.1.19
   H2O + dUTP -> PPi + 2 H+ + dUMP  (cytosol)
   Genes: KDHFCO_01010

7. ATP:dUMP phosphotransferase (rxn01517_c0), EC 2.7.4.12, 2.7.4.13, 2.7.4.9
   H+ + ATP + dUMP <-> ADP + dUDP  (cytosol)
   Genes: KDHFCO_02175

8. ATP:dUDP phosphotransferase (rxn01678_c0), EC 2.7.4.6
   ATP + dUDP <-> ADP + dUTP  (cytosol)
   Genes: KDHFCO_12245

9. 5,10-Methylenetetrahydrofolate:dUMP C-methyltransferase (rxn01520_c0), EC 2.1.1.45
   5-10-Methylenetetrahydrofolate + dUMP -> Dihydrofolate + dTMP  (cytosol)
   Genes: KDHFCO_05035

10. ATP:dTMP phosphotransferase (rxn01513_c0), EC 2.7.4.12, 2.7.4.13, 2.7.4.9
   H+ + ATP + dTMP <-> ADP + dTDP  (cytosol)
   Genes: KDHFCO_02175 or KDHFCO_11165

11. ATP:dTDP phosphotransferase (rxn01512_c0), EC 2.7.4.6
   ATP + dTDP <-> ADP + TTP  (cytosol)
   Genes: KDHFCO_12245

12. TMDSf (rxn11007_c0), EC 2.1.1.45
   5-10-Methylenetetrahydrofolate + dUMP + FMNH2 <-> H+ + FMN + Tetrahydrofolate + dTMP  (cytosol)
   Genes: KDHFCO_05035

13. FAD nucleotidohydrolase (rxn00121_c0), EC 3.6.1.23, 3.6.1.9, 3.6.1.19
   H2O + FAD -> 2 H+ + AMP + FMN  (cytosol)
   Genes: KDHFCO_01010

14. UDP-glucose glucophosphohydrolase (rxn00212_c0), EC 3.6.1.23, 3.6.1.9, 3.6.1.19
   H2O + UDP-glucose -> 2 H+ + UMP + Glucose-1-phosphate  (cytosol)
   Genes: KDHFCO_01010

15. ATP:GDP phosphotransferase (rxn00237_c0), EC 2.7.4.6
   ATP + GDP <-> ADP + GTP  (cytosol)
   Genes: KDHFCO_12245

16. ATP:nucleoside-diphosphate phosphotransferase (rxn00238_c0), EC 2.7.4.6
   ATP + NDP <-> ADP + NTP  (cytosol)
   Genes: KDHFCO_12245

17. GTP diphosphohydrolase (diphosphate-forming) (rxn00301_c0), EC 3.6.1.23, 3.6.1.9, 3.6.1.19
   H2O + GTP -> PPi + 2 H+ + GMP  (cytosol)
   Genes: KDHFCO_01010

18. 3'-phosphoadenylyl-sulfate sulfohydrolase (rxn00359_c0), EC 3.6.1.23, 3.6.1.9, 3.6.1.19
   H2O + 3-phosphoadenylylsulfate -> 2 H+ + Adenosine 3-5-bisphosphate + Sulfate  (cytosol)
   Genes: KDHFCO_01010

19. ATP:CDP phosphotransferase (rxn00409_c0), EC 2.7.4.6
   ATP + CDP <-> ADP + CTP  (cytosol)
   Genes: KDHFCO_12245

20. Anaerobic Cytosine desoxribonucleotide-triphosphate reductase (rxn90014_c0), EC 1.1.98.6
   H+ + Formate + CTP -> H2O + CO2 + dCTP  (cytosol)
   Genes: KDHFCO_01480

21. ATP:dCDP phosphotransferase (rxn01673_c0), EC 2.7.4.6
   ATP + dCDP <-> ADP + dCTP  (cytosol)
   Genes: KDHFCO_12245

22. ATP:IDP phosphotransferase (rxn00515_c0), EC 2.7.4.6
   ATP + IDP <-> ADP + ITP  (cytosol)
   Genes: KDHFCO_12245

23. Inosine 5'-triphosphate pyrophosphohydrolase (rxn00514_c0), EC 3.6.1.23, 3.6.1.9, 3.6.1.19
   H2O + ITP -> PPi + 2 H+ + IMP  (cytosol)
   Genes: KDHFCO_01010

24. ATP:dADP phosphotransferase (rxn00839_c0), EC 2.7.4.6
   ATP + dADP <-> ADP + dATP  (cytosol)
   Genes: KDHFCO_12245

25. ATP:dGDP phosphotransferase (rxn01353_c0), EC 2.7.4.6
   ATP + dGDP <-> ADP + dGTP  (cytosol)
   Genes: KDHFCO_12245

26. 2'-Deoxyguanosine 5'-triphosphate diphosphohydrolase (rxn01351_c0), EC 3.6.1.23, 3.6.1.9, 3.6.1.19
   H2O + dGTP -> PPi + 2 H+ + dGMP  (cytosol)
   Genes: KDHFCO_01010

27. XTP pyrophosphohydrolase (rxn01962_c0), EC 3.6.1.23, 3.6.1.9, 3.6.1.19
   H2O + XTP -> PPi + 2 H+ + XMP  (cytosol)
   Genes: KDHFCO_01010

28. Deamino-NAD+ nucleotidohydrolase (rxn02154_c0), EC 3.6.1.23, 3.6.1.9, 3.6.1.19
   H2O + Deamido-NAD -> 2 H+ + AMP + Nicotinate ribonucleotide  (cytosol)
   Genes: KDHFCO_01010

29. Dephospho-CoA nucleotidohydrolase (rxn02176_c0), EC 3.6.1.23, 3.6.1.9, 3.6.1.19
   H2O + Dephospho-CoA -> 2 H+ + AMP + Phosphopantetheine  (cytosol)
   Genes: KDHFCO_01010

30. ATP:dIDP phosphotransferase (rxn02517_c0), EC 2.7.4.6
   ATP + dIDP <-> ADP + dITP  (cytosol)
   Genes: KDHFCO_12245

31. 2'-Deoxyinosine-5'-triphosphate pyrophosphohydrolase (rxn02518_c0), EC 3.6.1.23, 3.6.1.9, 3.6.1.19
   H2O + dITP -> PPi + 2 H+ + dIMP  (cytosol)
   Genes: KDHFCO_01010

32. Dinucleotide nucleotidohydrolase (rxn05763_c0), EC 3.6.1.23, 3.6.1.9, 3.6.1.19
   H2O + Dinucleotide -> 2 Mononucleotide  (cytosol)
   Genes: KDHFCO_01010

33. inosine triphosphate pyrophosphatase (rxn11771_c0), EC 3.6.1.23, 3.6.1.9, 3.6.1.19
   H2O + 6-Thioinosine-5'-triphosphate -> PPi + H+ + 6-Thioinosine 5'-monophosphate  (cytosol)
   Genes: KDHFCO_01010

34. Anaerobic Adenosine desoxribonucleotide-triphosphate reductase (rxn90013_c0), EC 1.1.98.6
   H+ + ATP + Formate -> H2O + CO2 + dATP  (cytosol)
   Genes: KDHFCO_01480

35. Anaerobic Guanine desoxribonucleotide-triphosphate reductase (rxn90015_c0), EC 1.1.98.6
   H+ + Formate + GTP -> H2O + CO2 + dGTP  (cytosol)
   Genes: KDHFCO_01480

Genes: KDHFCO_01010, KDHFCO_12245, KDHFCO_02175, KDHFCO_11165, KDHFCO_05035, KDHFCO_01480